One subsystem of Path2Models BMID000000141324, a genome-scale metabolic model of Salmonella paratyphi A (strain AKU_12601): 33 reactions and 67 genes.
The model assigns no subsystems; reactions are grouped by the KEGG pathway of their KEGG reaction, so a group may be only a fragment of its pathway. Arrows are two-way because the pipeline did not curate directions.

1. D-fructose-1,6-bisphosphate D-glyceraldehyde-3-phosphate-lyase (glycerone-phosphate-forming), EC 4.1.2.13
   D-fructofuranose 1,6-bisphosphate(4-) <=> D-glyceraldehyde 3-phosphate + glycerone phosphate  (intracellular)
   Genes: SSPA0670 or SSPA2738 or MetaCyc_GH9O_692_MONOMER or MetaCyc_GH9O_880_MONOMER or MetaCyc_GH9O_3619_MONOMER or MetaCyc_GH9O_3816_MONOMER or MetaCyc_GH9O_4688_MONOMER or MetaCyc_GH9O_4971_MONOMER or MetaCyc_GH9O_5042_MONOMER

2. D-glyceraldehyde-3-phosphate aldose-ketose-isomerase, EC 5.3.1.1
   glycerone phosphate <=> D-glyceraldehyde 3-phosphate  (intracellular)
   Genes: SSPA3652 or MetaCyc_GH9O_5045_MONOMER

3. D-Fructose 1-phosphate D-glyceraldehyde-3-phosphate-lyase, EC 4.1.2.13
   D-glyceraldehyde + glycerone phosphate <=> D-fructofuranose 1-phosphate(2-)  (intracellular)
   Genes: SSPA0670 or SSPA2738 or MetaCyc_GH9O_692_MONOMER or MetaCyc_GH9O_880_MONOMER or MetaCyc_GH9O_3619_MONOMER or MetaCyc_GH9O_3816_MONOMER or MetaCyc_GH9O_4971_MONOMER or MetaCyc_GH9O_5042_MONOMER

4. Protein-N(pai)-phosphohistidine:sugar N(pai)-phosphotransferase, EC 2.7.1.69
   2 H(+) + Protein histidine + D-fructofuranose 1-phosphate(2-) <=> beta-D-fructofuranose + Protein N(pi)-phospho-L-histidine  (intracellular)
   Genes: SSPA0606 or SSPA0608 or SSPA2916

5. Protein-N(pai)-phosphohistidine:sugar N(pai)-phosphotransferase, EC 2.7.1.69
   2 H(+) + Protein histidine + D-sorbitol-6-phosphate <=> D-mannitol + Protein N(pi)-phospho-L-histidine  (intracellular)
   Genes: SSPA3302

6. Protein-N(pai)-phosphohistidine:sugar N(pai)-phosphotransferase, EC 2.7.1.69
   2 H(+) + D-mannopyranose 6-phosphate(2-) + Protein histidine <=> D-mannopyranose + Protein N(pi)-phospho-L-histidine  (intracellular)
   Genes: SSPA0971 or SSPA0972 or SSPA0973 or SSPA3381 or SSPA3382 or SSPA3383 or SSPA3384

7. Protein-N(pai)-phosphohistidine:sugar N(pai)-phosphotransferase, EC 2.7.1.69
   2 H(+) + D-glucitol 6-phosphate + Protein histidine <=> D-glucitol + Protein N(pi)-phospho-L-histidine  (intracellular)
   Genes: SSPA2504 or SSPA2505 or SSPA2506

8. ATP:D-mannose 6-phosphotransferase, EC 2.7.1.1, 2.7.1.7
   H(+) + D-mannopyranose 6-phosphate(2-) + ADP <=> D-mannopyranose + ATP  (intracellular)
   Genes: SSPA0971 or SSPA0972 or SSPA0973 or SSPA3381 or SSPA3382 or SSPA3383 or SSPA3384

9. ATP:D-fructose 6-phosphotransferase, EC 2.7.1.1, 2.7.1.4
   H(+) + ADP + beta-D-fructofuranose 6-phosphate(2-) <=> beta-D-fructofuranose + ATP  (intracellular)
   Genes: SSPA2173 or SSPA3637

10. ATP:D-fructose 1-phosphotransferase, EC 2.7.1.3
   H(+) + ADP + D-fructofuranose 1-phosphate(2-) <=> beta-D-fructofuranose + ATP  (intracellular)
   Genes: SSPA0606 or SSPA0608 or SSPA2916

11. ATP:D-fructose-1-phosphate 6-phosphotransferase, EC 2.7.1.56
   H(+) + D-fructofuranose 1,6-bisphosphate(4-) + ADP <=> ATP + D-fructofuranose 1-phosphate(2-)  (intracellular)
   Genes: SSPA0607 or MetaCyc_GH9O_801_MONOMER

12. L-Rhamnulose-1-phosphate lactaldehyde-lyase, EC 4.1.2.19
   (S)-lactaldehyde + glycerone phosphate <=> L-rhamnulose 1-phosphate(2-)  (intracellular)
   Genes: SSPA3616 or MetaCyc_GH9O_5001_MONOMER

13. ATP:L-rhamnulose 1-phosphotransferase, EC 2.7.1.5
   H(+) + L-rhamnulose 1-phosphate(2-) + ADP <=> L-rhamnulose + ATP  (intracellular)
   Genes: SSPA3618 or MetaCyc_GH9O_5003_MONOMER

14. L-Rhamnose ketol-isomerase, EC 5.3.1.14
   L-rhamnulose <=> L-rhamnopyranose  (intracellular)
   Genes: SSPA3617 or MetaCyc_GH9O_5002_MONOMER

15. R02438
   L-rhamnofuranose <=> L-rhamnopyranose  (intracellular)

16. L-Fuculose-1-phosphate lactaldehyde-lyase, EC 4.1.2.17
   (S)-lactaldehyde + glycerone phosphate <=> L-fuculose 1-phosphate(2-)  (intracellular)
   Genes: SSPA2644 or MetaCyc_GH9O_3691_MONOMER

17. ATP:L-fuculose 1-phosphotransferase, EC 2.7.1.51
   H(+) + L-fuculose 1-phosphate(2-) + ADP <=> L-fuculose + ATP  (intracellular)
   Genes: SSPA2647 or MetaCyc_GH9O_3697_MONOMER

18. L-fucose aldose-ketose-isomerase, EC 5.3.1.25, 5.3.1.3
   L-fuculose <=> L-fucose  (intracellular)
   Genes: SSPA2646 or MetaCyc_GH9O_3695_MONOMER

19. ATP:D-fructose-6-phosphate 1-phosphotransferase, EC 2.7.1.11
   H(+) + D-fructofuranose 1,6-bisphosphate(4-) + ADP <=> ATP + beta-D-fructofuranose 6-phosphate(2-)  (intracellular)
   Genes: SSPA1409 or SSPA2915 or SSPA3633 or SSPA3655 or SSPA3934 or MetaCyc_GH9O_2011_MONOMER or MetaCyc_GH9O_5024_MONOMER

20. D-Fructose-1,6-bisphosphate 1-phosphohydrolase, EC 3.1.3.11
   H2O + D-fructofuranose 1,6-bisphosphate(4-) <=> beta-D-fructofuranose 6-phosphate(2-) + phosphate  (intracellular)
   Genes: SSPA3655 or SSPA3934 or SSPA1409 or SSPA2915 or SSPA3633 or MetaCyc_GH9O_5050_MONOMER or MetaCyc_GH9O_5545_MONOMER

21. D-Mannitol-1-phosphate:NAD+ 5-oxidoreductase, EC 1.1.1.140, 1.1.1.17
   H(+) + NADH(2-) + beta-D-fructofuranose 6-phosphate(2-) <=> NAD(+) + D-sorbitol-6-phosphate  (intracellular)
   Genes: SSPA3303 or MetaCyc_GH9O_3516_MONOMER

22. D-sorbitol-6-phosphate:NAD 2-oxidoreductase, EC 1.1.1.140
   H(+) + NADH(2-) + beta-D-fructofuranose 6-phosphate(2-) <=> D-glucitol 6-phosphate + NAD(+)  (intracellular)
   Genes: SSPA2507

23. D-mannose-6-phosphate aldose-ketose-isomerase, EC 5.3.1.8
   beta-D-fructofuranose 6-phosphate(2-) <=> D-mannopyranose 6-phosphate(2-)  (intracellular)
   Genes: SSPA1289 or MetaCyc_GH9O_1849_MONOMER

24. D-mannose 6-phosphate 1,6-phosphomutase, EC 5.4.2.8
   alpha-D-mannose 1-phosphate(2-) <=> D-mannopyranose 6-phosphate(2-)  (intracellular)
   Genes: SSPA0719 or SSPA0738 or MetaCyc_GH9O_924_MONOMER

25. diphosphate:D-fructose-6-phosphate 1-phosphotransferase, EC 2.7.1.90
   H(+) + D-fructofuranose 1,6-bisphosphate(4-) + phosphate <=> diphosphate(3-) + beta-D-fructofuranose 6-phosphate(2-)  (intracellular)
   Genes: SSPA1409 or SSPA2915 or SSPA3633 or SSPA3655 or SSPA3934 or MetaCyc_GH9O_2011_MONOMER or MetaCyc_GH9O_5024_MONOMER

26. GTP:alpha-D-mannose-1-phosphate guanylyltransferase, EC 2.7.7.13
   H(+) + GTP + alpha-D-mannose 1-phosphate(2-) <=> diphosphate(3-) + GDP-alpha-D-mannose  (intracellular)
   Genes: SSPA0718 or SSPA0737 or MetaCyc_GH9O_923_MONOMER

27. GDP-mannose 4,6-hydro-lyase (GDP-4-dehydro-6-deoxy-D-mannose-forming), EC 4.2.1.47
   H2O + GDP-4-dehydro-6-deoxy-alpha-D-mannose(2-) <=> GDP-alpha-D-mannose  (intracellular)
   Genes: SSPA0714

28. GDP:D-mannose-1-phosphate guanylyltransferase, EC 2.7.7.22
   H(+) + GDP-alpha-D-mannose + phosphate <=> H(+) + GDP(2-) + alpha-D-mannose 1-phosphate(2-)  (intracellular)
   Genes: SSPA0718 or SSPA0737

29. GDP-mannose:3-phosphoglycerate 3-a-D-mannosyltransferase, EC 2.4.1.217
   H(+) + 2-(alpha-D-mannosyl)-3-phosphonatoglycerate(3-) + GDP(2-) <=> H(+) + 3-phospho-D-glycerate + GDP-alpha-D-mannose  (intracellular)

30. GDP-L-fucose:NADP+ 4-oxidoreductase (3,5-epimerizing), EC 1.1.1.271
   H(+) + GDP-4-dehydro-6-deoxy-alpha-D-mannose(2-) + NADPH <=> GDP-beta-L-fucose(2-) + NADP(+)  (intracellular)
   Genes: SSPA0715

31. R02261, EC 4.1.2.-
   pyruvate + (S)-lactaldehyde <=> 2-dehydro-3-deoxy-L-rhamnonate  (intracellular)
   Genes: SSPA0538

32. L-Rhamnonate hydro-lyase, EC 4.2.1.90
   H2O + 2-dehydro-3-deoxy-L-rhamnonate <=> L-rhamnonate  (intracellular)
   Genes: SSPA0536

33. alpha-D-mannosyl-3-phosphoglycerate phosphohydrolase, EC 3.1.3.70
   2-(alpha-D-mannosyl)-D-glycerate + phosphate <=> 2-(alpha-D-mannosyl)-3-phosphonatoglycerate(3-) + H2O  (intracellular)
   Genes: SSPA0824 or MetaCyc_GH9O_1160_MONOMER

Subsystem: Fructose and mannose metabolism